Inositol phosphate metabolism in Homo sapiens
Subsystem of MCF7_ecModel (SysBioChalmers/EnzymeConstrained_humanModels), a genome-scale metabolic model of Homo sapiens. It holds 53 reactions and 82 genes.

reaction | equation | compartment | EC | gene rule | PMID
HMR_4308No1: (No1) | inositol-1-phosphate [cytosol] + 0.000925926 prot_Q9NPH2 [extracellular] -> glucose-6-phosphate [cytosol] | several | - | ISYNA1 | -
HMR_6572No1: (No1) | glucose-6-phosphate [cytosol] + 0.000925926 prot_Q9NPH2 [extracellular] -> 1D-myo-inositol-3-phosphate [cytosol] | several | - | ISYNA1 | -
arm_HMR_6571: (arm) | 1D-myo-inositol-3-phosphate + H2O -> pmet_HMR_6571 | cytosol | - | BPNT2 or IMPA1 or IMPA2 | -
arm_HMR_6540: (arm) | H2O + inositol-1-phosphate -> pmet_HMR_6540 | cytosol | - | BPNT2 or IMPA1 or IMPA2 | -
arm_HMR_6549: (arm) | 1-phosphatidyl-1D-myo-inositol-3,4-bisphosphate + H2O -> pmet_HMR_6549 | cytosol | - | INPP4A or INPP4B | -
HMR_6550No1: (No1) | 1-phosphatidyl-1D-myo-inositol-3,4-bisphosphate [cytosol] + H2O [cytosol] + 1.07666e-06 prot_P60484 [extracellular] -> 1-phosphatidyl-1D-myo-inositol-4-phosphate [cytosol] + Pi [cytosol] | several | - | PTEN | -
arm_HMR_6547: (arm) | 1-phosphatidyl-1D-myo-inositol-4-phosphate + H2O -> pmet_HMR_6547 | cytosol | - | MTMR7 or PHPT1 or MTMR1 or MTMR2 or TNS2 or NT5DC3 or FIG4 or PLPPR5 or NT5C or SGPP1 or CTDSPL2 or MTMR6 or DUSP11 or PTPDC1 or SGPP2 or MTMR14 or INPPL1 or PMPCA or INPP5F or NT5M or SACM1L or MDP1 | -
arm_HMR_6548: (arm) | 1-phosphatidyl-1D-myo-inositol-4-phosphate + ATP -> pmet_HMR_6548 | cytosol | - | PIK3C2A or PIK3C2B | -
arm_HMR_6551: (arm) | 1-phosphatidyl-1D-myo-inositol-4-phosphate + ATP -> pmet_HMR_6551 | cytosol | - | PIP5K1A or PIP5KL1 or PIP5K1C | -
arm_HMR_8822: (arm) | 1-phosphatidyl-1D-myo-inositol-4-phosphate + H2O -> pmet_HMR_8822 | cytosol | - | PLCB4 or PLCH1 or PLCD4 or PLCG1 or PLCH2 or PLCB3 or PLCD3 or ENSG00000182621 or PLCD1 or ENSG00000197943 | -
arm_HMR_6554: (arm) | 1-phosphatidyl-1D-myo-inositol-5-phosphate + ATP -> pmet_HMR_6554 | cytosol | - | ENSG00000141720 or PIP4K2A or PIP4K2C | -
HMR_6556No1: (No1) | H2O [cytosol] + phosphatidylinositol-3,4,5-trisphosphate [cytosol] + 1.07666e-06 prot_P60484 [extracellular] -> phosphatidylinositol-4,5-bisphosphate [cytosol] + Pi [cytosol] | several | - | PTEN | -
arm_HMR_6552: (arm) | H2O + phosphatidylinositol-4,5-bisphosphate -> pmet_HMR_6552 | cytosol | - | SYNJ2 or OCRL or INPP5E or SYNJ1 or INPP5B | -
arm_HMR_6553: (arm) | H2O + phosphatidylinositol-4,5-bisphosphate -> pmet_HMR_6553 | cytosol | - | PIP4P2 or PIP4P1 | -
arm_HMR_6555: (arm) | ATP + phosphatidylinositol-4,5-bisphosphate -> pmet_HMR_6555 | cytosol | - | PIK3CB or PIK3R3 or PIK3CA or PIK3R1 | -
arm_HMR_6559: (arm) | H2O + phosphatidylinositol-4,5-bisphosphate -> pmet_HMR_6559 | cytosol | - | PLCB4 or PLCH1 or PLCD4 or PLCG1 or PLCH2 or PLCB3 or PLCD3 or ENSG00000182621 or PLCD1 or ENSG00000197943 | -
arm_HMR_6557: (arm) | H2O + phosphatidylinositol-3,4,5-trisphosphate -> pmet_HMR_6557 | cytosol | - | MTMR7 or PHPT1 or MTMR1 or MTMR2 or TNS2 or NT5DC3 or FIG4 or PLPPR5 or NT5C or SGPP1 or CTDSPL2 or MTMR6 or DUSP11 or PTPDC1 or SGPP2 or MTMR14 or INPPL1 or PMPCA or INPP5F or NT5M or SACM1L or MDP1 | -
HMR_6558No1: (No1) | H2O [cytosol] + phosphatidylinositol-3,4,5-trisphosphate [cytosol] + 1.07666e-06 prot_P60484 [extracellular] -> phosphatidylinositol-3,5-bisphosphate [cytosol] + Pi [cytosol] | several | - | PTEN | -
arm_HMR_6591: (arm) | H2O + phosphatidylinositol-3,5-bisphosphate -> pmet_HMR_6591 | cytosol | - | MTMR7 or PHPT1 or MTMR1 or MTMR2 or TNS2 or NT5DC3 or FIG4 or PLPPR5 or NT5C or SGPP1 or CTDSPL2 or MTMR6 or DUSP11 or PTPDC1 or SGPP2 or MTMR14 or INPPL1 or PMPCA or INPP5F or NT5M or SACM1L or MDP1 | -
arm_HMR_6595: (arm) | ATP + phosphatidylinositol-3,5-bisphosphate -> pmet_HMR_6595 | cytosol | - | PIP5K1A or PIP5KL1 or PIP5K1C | -
HMR_6561No1: (No1) | 1D-myo-inositol-1,4-bisphosphate [cytosol] + H2O [cytosol] + 3.05474e-05 prot_P49441 [extracellular] -> 1D-myo-inositol-4-phosphate [cytosol] + Pi [cytosol] | several | - | INPP1 | -
arm_HMR_6562: (arm) | 1D-myo-inositol-4-phosphate + H2O -> pmet_HMR_6562 | cytosol | - | BPNT2 or IMPA1 or IMPA2 | -
HMR_6566No1: (No1) | 1D-myo-inositol-1,3,4-trisphosphate [cytosol] + ATP [cytosol] + 7.78089e-07 prot_Q13572 [extracellular] -> 1D-myo-inositol-1,3,4,5-tetrakisphosphate [cytosol] + ADP [cytosol] | several | - | ITPK1 | -
HMR_6564No1: (No1) | 1D-myo-inositol-1,3,4,5-tetrakisphosphate [cytosol] + H2O [cytosol] + 0.026455 prot_Q9UNW1 [extracellular] -> D-myo-inositol-1,4,5-trisphosphate [cytosol] + Pi [cytosol] | several | - | MINPP1 | -
arm_HMR_6560: (arm) | D-myo-inositol-1,4,5-trisphosphate + H2O -> pmet_HMR_6560 | cytosol | - | INPP5A or INPP5K or INPP5J | -
arm_HMR_6563: (arm) | ATP + D-myo-inositol-1,4,5-trisphosphate -> pmet_HMR_6563 | cytosol | - | ITPKC or ITPKA or ITPKB | -
HMR_6573No1: (No1) | ATP [cytosol] + D-myo-inositol-1,4,5-trisphosphate [cytosol] + 0.000141186 prot_Q8NFU5 [extracellular] -> 1D-myo-inositol-1,4,5,6-tetrakisphosphate [cytosol] + ADP [cytosol] | several | - | IPMK | -
HMR_6574No1: (No1) | 1D-myo-inositol-1,4,5,6-tetrakisphosphate [cytosol] + ATP [cytosol] + 0.000141186 prot_Q8NFU5 [extracellular] -> 1D-myo-inositol-1,3,4,5,6-pentakisphosphate [cytosol] + ADP [cytosol] | several | - | IPMK | -
HMR_6576No1: (No1) | 1D-myo-inositol-1,3,4,5,6-pentakisphosphate [cytosol] + ATP [cytosol] + 0.000378444 prot_Q9H8X2 [extracellular] -> ADP [cytosol] + myo-inositol-hexakisphosphate [cytosol] | several | - | IPPK | -
arm_HMR_7652: (arm) | ATP + myo-inositol-hexakisphosphate -> pmet_HMR_7652 | cytosol | - | IP6K2 or PPIP5K2 or PPIP5K1 or IP6K1 | -
arm_HMR_6565: (arm) | 1D-myo-inositol-1,3,4,5-tetrakisphosphate + H2O -> pmet_HMR_6565 | cytosol | - | INPP5A or INPP5K or INPP5J | -
HMR_6567No1: (No1) | 1D-myo-inositol-1,3,4-trisphosphate [cytosol] + ATP [cytosol] + 7.78089e-07 prot_Q13572 [extracellular] -> 1D-myo-inositol-1,3,4,6-tetrakisphosphate [cytosol] + ADP [cytosol] | several | - | ITPK1 | -
HMR_6568No1: (No1) | 1D-myo-inositol-1,3,4,6-tetrakisphosphate [cytosol] + ATP [cytosol] + 0.000141186 prot_Q8NFU5 [extracellular] -> 1D-myo-inositol-1,3,4,5,6-pentakisphosphate [cytosol] + ADP [cytosol] | several | - | IPMK | -
HMR_6569No1: (No1) | 1D-myo-inositol-1,3,4-trisphosphate [cytosol] + H2O [cytosol] + 3.05474e-05 prot_P49441 [extracellular] -> 1D-myo-inositol-3,4-bisphosphate [cytosol] + Pi [cytosol] | several | - | INPP1 | -
arm_HMR_6570: (arm) | 1D-myo-inositol-3,4-bisphosphate + H2O -> pmet_HMR_6570 | cytosol | - | INPP4A or INPP4B | -
HMR_6583No1: (No1) | 1-phosphatidyl-1D-myo-inositol-5-phosphate [cytosol] + H2O [cytosol] + 1.07666e-06 prot_P60484 [extracellular] -> PI pool [cytosol] + Pi [cytosol] | several | - | PTEN | -
HMR_6542No1: (No1) | ATP [cytosol] + PI pool [cytosol] + 0.0150348 prot_Q8NEB9 [extracellular] -> 1-phosphatidyl-1D-myo-inositol-3-phosphate [cytosol] + ADP [cytosol] | several | - | PIK3C3 | -
arm_HMR_6543: (arm) | 1-phosphatidyl-1D-myo-inositol-3-phosphate + H2O -> pmet_HMR_6543 | cytosol | - | MTMR12 or MTM1 | -
HMR_6544No1: (No1) | 1-phosphatidyl-1D-myo-inositol-3-phosphate [cytosol] + ATP [cytosol] + 7.78089e-07 prot_Q9Y2I7 [extracellular] -> 1-phosphatidyl-myo-inositol-3,5-bisphosphate [cytosol] + ADP [cytosol] | several | - | PIKFYVE | -
arm_HMR_6545: (arm) | 1-phosphatidyl-myo-inositol-3,5-bisphosphate + H2O -> pmet_HMR_6545 | cytosol | - | MTMR7 or PHPT1 or MTMR1 or MTMR2 or TNS2 or NT5DC3 or FIG4 or PLPPR5 or NT5C or SGPP1 or CTDSPL2 or MTMR6 or DUSP11 or PTPDC1 or SGPP2 or MTMR14 or INPPL1 or PMPCA or INPP5F or NT5M or SACM1L or MDP1 | -
arm_HMR_8813: (arm) | 1-phosphatidyl-1D-myo-inositol-3-phosphate + ATP -> pmet_HMR_8813 | cytosol | - | PIP5K1A or PIP5KL1 or PIP5K1C | -
arm_HMR_8815: (arm) | 1-phosphatidyl-1D-myo-inositol-3-phosphate + ATP -> pmet_HMR_8815 | cytosol | - | PIP5K1A or PIP5KL1 or PIP5K1C | -
arm_HMR_6546: (arm) | ATP + PI pool -> pmet_HMR_6546 | cytosol | - | PI4K2B or PI4KB or PI4K2A or PI4KA | -
arm_HMR_6579: (arm) | ATP + PI pool -> pmet_HMR_6579 | cytosol | - | PIP5K1A or PIP5KL1 or PIP5K1C | -
arm_HMR_8832: (arm) | H2O + PI pool -> pmet_HMR_8832 | cytosol | - | PLCB4 or PLCH1 or PLCD4 or PLCG1 or PLCH2 or PLCB3 or PLCD3 or ENSG00000182621 or PLCD1 or ENSG00000197943 | -
HMR_6585No1: (No1) | 1-phosphatidyl-1D-myo-inositol-5-phosphate [endoplasmic reticulum] + H2O [endoplasmic reticulum] + 1.07666e-06 prot_P60484 [extracellular] -> PI pool [endoplasmic reticulum] + Pi [endoplasmic reticulum] | several | - | PTEN | -
arm_HMR_6581: (arm) | ATP + PI pool -> pmet_HMR_6581 | endoplasmic reticulum | - | PIP5K1A or PIP5KL1 or PIP5K1C | -
HMR_6587No1: (No1) | 1-phosphatidyl-1D-myo-inositol-5-phosphate [cytosol] + ATP [cytosol] + 0.0150348 prot_Q8NEB9 [extracellular] -> 1-phosphatidyl-myo-inositol-3,5-bisphosphate [cytosol] + ADP [cytosol] | several | - | PIK3C3 | -
arm_HMR_6592: (arm) | 1-phosphatidyl-1D-myo-inositol-3,4-bisphosphate + ATP -> pmet_HMR_6592 | cytosol | - | PIP5K1A or PIP5KL1 or PIP5K1C | -
HMR_7655No1: (No1) | 5-pp-inspP5 [cytosol] + H2O [cytosol] + 1.15741e-06 prot_Q9NZJ9 [extracellular] -> myo-inositol-hexakisphosphate [cytosol] + Pi [cytosol] | several | - | NUDT4 | -
arm_HMR_7656: (arm) | 5-pp-inspP5 + ATP -> pmet_HMR_7656 | cytosol | - | PPIP5K2 or PPIP5K1 | -
HMR_8824No1: (No1) | 1-phosphatidyl-1D-myo-inositol-5-phosphate [cytosol] + ATP [cytosol] + 0.0150348 prot_Q8NEB9 [extracellular] -> ADP [cytosol] + phosphatidylinositol-3,5-bisphosphate [cytosol] | several | - | PIK3C3 | -
arm_HMR_8835: (arm) | 1D-myo-inositol-bisdiphosphate-tetrakisphosphate + 2 H2O -> pmet_HMR_8835 | cytosol | - | IP6K2 or PPIP5K2 or PPIP5K1 or IP6K1 | -